Lactobacillus zymae strain ACA-DC 3411 (Tjmoutinho/Lactobacillus): Benzoate degradation
Organism: Levilactobacillus zymae
3 reactions and 3 genes.
The model file names no subsystems; reactions are grouped by the subsystem or pathway that their identifiers have in BiGG, VMH, KEGG or MetaCyc, so a group may be only a fragment of its pathway.

1. 4-Carboxymuconolactone carboxy-lyase (rxn02483_c), EC 4.1.1.44
   H+ + 4-Carboxymuconolactone → CO2 + 3-oxoadipate-enol-lactone  (cytosol)
   Genes: 267363_._3_._peg_._842

2. 2-Carboxy-2,5-dihydro-5-oxofuran-2-acetate lyase (decyclizing) (rxn02369_c), EC 5.5.1.2
   4-Carboxymuconolactone ⇌ H+ + 3-Carboxy-cis,cis-muconate  (cytosol)
   Genes: 267363_._3_._peg_._1348

3. 4-oxalocrotonate tautomerase (rxn02788_c), EC 5.3.2.-, 5.3.2.6
   2-Hydroxymuconate → 4-Oxalocrotonate  (cytosol)
   Genes: 267363_._3_._peg_._1407

Genes: 267363_._3_._peg_._842, 267363_._3_._peg_._1348, 267363_._3_._peg_._1407